Cardiolipin Biosynthesis CL(i-12:0/i-18:0/a-21:0/i-12:0) (SMP0053079, PW053987)

Organism: Homo sapiens
Category: Disease

Steps:
1. NADH + Dihydroxyacetone phosphate + Hydrogen Ion => NAD + Glycerol 3-phosphate; catalyst: Glycerol-3-phosphate dehydrogenase [NAD(+)], cytoplasmic (GPD1)
2. Isododecanoyl-CoA + Glycerol 3-phosphate => Coenzyme A + LPA(i-12:0/0:0); catalyst: Glycerol-3-phosphate acyltransferase 1, mitochondrial (GPAM)
3. LPA(i-12:0/0:0) + Isooctadecanoyl-CoA => Coenzyme A + PA(i-12:0/i-18:0); catalyst: 1-acyl-sn-glycerol-3-phosphate acyltransferase epsilon (AGPAT5)
4. Cytidine triphosphate + PA(i-12:0/i-18:0) => CDP-DG(i-12:0/i-18:0) + Pyrophosphate; catalyst: Phosphatidate cytidylyltransferase 2 (CDS2); EC 2.7.7.41
5. CDP-DG(i-12:0/i-18:0) + Glycerol 3-phosphate => Cytidine monophosphate + PGP(i-12:0/i-18:0); catalyst: CDP-diacylglycerol--glycerol-3-phosphate 3-phosphatidyltransferase, mitochondrial (PGS1); EC 2.7.8.5
6. Water + PGP(i-12:0/i-18:0) => PG(i-12:0/i-18:0) + Phosphate; catalyst: Phosphatidylglycerophosphatase and protein-tyrosine phosphatase 1 (PTPMT1)
7. CDP-DG(a-21:0/i-12:0) + PG(i-12:0/i-18:0) => Cytidine monophosphate + CL(i-12:0/i-18:0/a-21:0/i-12:0); catalyst: Cardiolipin synthase (CRLS1)

Linked pathways:
Glycolysis via Dihydroxyacetone phosphate

Proteins:
Phosphatidate cytidylyltransferase 2 (CDS2, O95674); Cardiolipin synthase (CRLS1, Q9UJA2); CDP-diacylglycerol--glycerol-3-phosphate 3-phosphatidyltransferase, mitochondrial (PGS1, Q32NB8); Glycerol-3-phosphate acyltransferase 1, mitochondrial (GPAM, Q9HCL2); Glycerol-3-phosphate dehydrogenase [NAD(+)], cytoplasmic (GPD1, P21695); Phosphatidylglycerophosphatase and protein-tyrosine phosphatase 1 (PTPMT1, Q8WUK0); 1-acyl-sn-glycerol-3-phosphate acyltransferase epsilon (AGPAT5, Q9NUQ2)

Metabolites:
CDP-DG(a-21:0/i-12:0); CDP-DG(i-12:0/i-18:0); CL(i-12:0/i-18:0/a-21:0/i-12:0); Coenzyme A; Cytidine monophosphate; Cytidine triphosphate; Dihydroxyacetone phosphate; Glycerol 3-phosphate; Hydrogen Ion; Isododecanoyl-CoA; Isooctadecanoyl-CoA; LPA(i-12:0/0:0); NAD; NADH; PA(i-12:0/i-18:0); PG(i-12:0/i-18:0); PGP(i-12:0/i-18:0); Phosphate; Pyrophosphate; Water

Description:
Cardiolipin (CL) is an important component of the inner mitochondrial membrane where it constitutes about 20% of the total lipid composition. It is essential for the optimal function of numerous enzymes that are involved in mitochondrial energy metabolism. (Wikipedia) Cardiolipin biosynthesis occurs mainly in the mitochondria, but there also exists an alternative synthesis route for CDP-diacylglycerol that takes place in the endoplasmic reticulum. This second route may supplement this pathway. All membrane-localized enzymes are coloured dark green in the image. First, dihydroxyacetone phosphate (or glycerone phosphate) from glycolysis is used by the cytosolic enzyme glycerol-3-phosphate dehydrogenase [NAD(+)] to synthesize sn-glycerol 3-phosphate. Second, the mitochondrial outer membrane enzyme glycerol-3-phosphate acyltransferase esterifies an acyl-group to the sn-1 position of sn-glycerol 3-phosphate to form 1-acyl-sn-glycerol 3-phosphate (lysophosphatidic acid or LPA). Third, the enzyme 1-acyl-sn-glycerol-3-phosphate acyltransferase converts LPA into phosphatidic acid (PA or 1,2-diacyl-sn-glycerol 3-phosphate) by esterifying an acyl-group to the sn-2 position of the glycerol backbone. PA is then transferred to the inner mitochondrial membrane to continue cardiolipin synthesis. Fourth, magnesium-dependent phosphatidate cytidylyltransferase catalyzes the conversion of PA into CDP-diacylglycerol. Fifth, CDP-diacylglycerol--glycerol-3-phosphate 3-phosphatidyltransferase synthesizes phosphatidylglycerophosphate (PGP). Sixth, phosphatidylglycerophosphatase and protein-tyrosine phosphatase dephosphorylates PGP to form phosphatidylglycerol (PG). Last, cardiolipin synthase catalyzes the synthesis of cardiolipin by transferring a phosphatidyl group from a second CDP-diacylglycerol to PG. It requires a divalent metal cation cofactor. Newly synthesized cardiolipins undergo remodeling, a process carried out by the enzyme tafazzin. A mutated tafazzin gene disrupts this post-synthetic remodeling and causes Barth syndrome (BTHS), an X-linked human disease (PMID: 16973164). BTHS patients seem to lack acyl specificity and consequently, many potential cardiolipin species can exist (PMID: 16226238).

References:
PMID 16678169, PMID 21173190, PMID 22409430, PMID 18238778, PMID 16460752, PMID 24549054, PMID 7772607, PMID 14702039, PMID 17974005